One subsystem of AGORA2 Salmonella enterica subsp enterica serovar Heidelberg str 41573, a genome-scale metabolic model of Salmonella enterica subsp enterica serovar Heidelberg str 41573, version 2.01: 16 reactions and 20 genes.

1. ATP:2-deoxy-5-hydroxymethylcytidine-5-diphosphate phosphotransferase
   2-Deoxy-5-hydroxymethylcytidine-5-diphosphate + ATP ⇌ 2-Deoxy-5-hydroxymethylcytidine-5-triphosphate + ADP  (cytosol)
   Genes: WP_000963846.1

2. Cytosine Deaminase, EC 3.5.4.1
   cytosine + H2O + H+ → Ammonium + uracil  (cytosol)
   Genes: SEEH1573_RS45990 or WP_001180691.1

3. Pyrimidine-Nucleoside Phosphorylase (Uracil), EC 2.4.2.2, 2.4.2.3
   phosphate + Uridine ⇌ alpha-D-Ribose 1-phosphate + uracil  (cytosol)
   Genes: WP_000045169.1 or SEEH1573_RS37415

4. dCTP aminohydrolase (dUMP-forming)
   dCTP + 2 H2O → dUMP + Ammonium + Diphosphate  (cytosol)
   Genes: SEEH1573_RS45760 or WP_000553526.1

5. 5-Nucleotidase (dUMP), EC 3.1.3.5, 3.1.3.89
   dUMP + H2O → Deoxyuridine + phosphate  (cytosol)
   Genes: (SEEH1573_RS35260 or SEEH1573_RS36210) or SEEH1573_RS26575

6. Dihydropyrimidinase (5, 6-Dihydrouracil), EC 3.5.2.2
   5,6-dihydrouracil + H2O → N-carbamoyl-beta-alaninate + H+  (cytosol)
   Genes: SEEH1573_RS27350 or SEEH1573_RS28045

7. Dihydropyrimidinase (Dihydrothymine), EC 3.5.2.2
   5,6-dihydrothymine + H2O → 3-Ureidoisobutyrate + H+  (cytosol)
   Genes: SEEH1573_RS27350 or SEEH1573_RS28045

8. DUTP Diphosphatase, EC 3.6.1.-, 3.6.1.23, 3.6.1.9
   dUTP + H2O → dUMP + H+ + Diphosphate  (cytosol)
   Genes: (WP_000976078.1 or SEEH1573_RS43750) or (WP_001531378.1 or SEEH1573_RS39355 or WP_001281933.1)

9. 5-Methylcytosine aminohydrolase, EC 3.5.4.1
   5-Methylcytosine + H2O + H+ → Ammonium + Thymine  (cytosol)
   Genes: WP_001180691.1 or SEEH1573_RS45990

10. Thymidine Phosphorylase, EC 2.4.2.2, 2.4.2.4
   phosphate + Thymidine ⇌ 2-Deoxy-D-ribose 1-phosphate + Thymine  (cytosol)
   Genes: WP_000477838.1 or SEEH1573_RS44435

11. 5-Nucleotidase (UMP), EC 3.1.3.5
   H2O + UMP → phosphate + Uridine  (cytosol)
   Genes: SEEH1573_RS36210 or SEEH1573_RS35260

12. 5-Nucleotidase (dCMP), EC 3.1.3.5, 3.1.3.89
   dCMP + H2O → Deoxycytidine + phosphate  (cytosol)
   Genes: SEEH1573_RS35260 or SEEH1573_RS36210

13. Deoxycytidine Deaminase, EC 3.5.4.5
   Deoxycytidine + H2O + H+ → Deoxyuridine + Ammonium  (cytosol)
   Genes: (SEEH1573_RS45760 or WP_000553526.1) or SEEH1573_RS39540

14. 5-Nucleotidase (CMP), EC 3.1.3.5, 3.1.3.91
   CMP + H2O → Cytidine + phosphate  (cytosol)
   Genes: SEEH1573_RS35260 or SEEH1573_RS36210

15. Cytidine Deaminase, EC 3.5.4.5
   Cytidine + H2O + H+ → Ammonium + Uridine  (cytosol)
   Genes: (SEEH1573_RS45760 or WP_000553526.1) or SEEH1573_RS39540

16. 5-Nucleotidase (dTMP), EC 3.1.3.35, 3.1.3.5, 3.1.3.89
   dTMP + H2O → phosphate + Thymidine  (cytosol)
   Genes: SEEH1573_RS36210 or SEEH1573_RS35260

Subsystem: Pyrimidine catabolism